Butanoate metabolism in Acinetobacter baumannii AB 1649 8
Subsystem of AGORA2 Acinetobacter baumannii AB 1649 8, a genome-scale metabolic model of Acinetobacter baumannii AB 1649 8, version 2.01. It holds 12 reactions and 26 genes.

- Acetoacetyl-CoA + Acetate ⇌ Acetoacetate + Acetyl-CoA in the cytosol. Acetyl-CoA:acetoacetyl-CoA transferase, reversible (EC 2.8.3.8), encoded by unknown gene and B745_RS0117815.
- (R)-Acetoin + CoA + NAD+ ⇌ Acetaldehyde + Acetyl-CoA + H+ + NADH in the cytosol. acetoin dehydrogenase complex (EC 2.3.1.190), encoded by B745_RS0100450 and B745_RS0100435 and B745_RS0100445 and B745_RS0100440.
- Acetate + Butanoyl-CoA ⇌ Acetyl-CoA + Butyrate in the cytosol. Acetyl-CoA:butyrate-CoA transferase, reversible (EC 2.8.3.8), encoded by unknown gene and B745_RS0117815.
- H+ + trans-Hex-2-enoyl-CoA + NADH ⇌ Hexanoyl-CoA (n-C6:0CoA) + NAD+ in the cytosol. acyl-CoA dehydrogenase (hexanoyl-CoA) (EC 1.3.8.1), encoded by B745_RS0110370 or B745_RS0117915 or B745_RS0111190 or B745_RS0114255 or B745_RS0105850 or B745_RS0116835.
- R R 2 3 Butanediol + NAD+ ⇌ (R)-Acetoin + H+ + NADH in the cytosol. R R butanediol dehydrogenase (EC 1.1.1.4), encoded by B745_RS0100425.
- Hydroxymethylglutaryl-CoA → Acetoacetate + Acetyl-CoA in the cytosol. Hydroxymethylglutaryl-CoA lyase (EC 4.1.3.4), encoded by B745_RS0108410 or B745_RS0108655.
- D-Malate + NAD+ → CO2 + NADH + Pyruvate in the cytosol. malate decarboxylating oxidoreductase (decarboxylating) (EC 1.1.1.83), encoded by B745_RS0115620 and B745_RS0115620.
- Acetoacetyl-CoA + H+ + NADPH → (S)-3-hydroxybutanoyl-CoA(4-) + NADP+ in the cytosol. acetoacetyl-CoA reductase reversible, encoded by B745_RS0108480.
- (S)-3-hydroxybutanoyl-CoA(4-) ⇌ (R)-3-hydroxybutanoyl-CoA(4-) in the cytosol. (S)-3-Hydroxybutanoyl-coa[c] 3-epimerase (EC 5.1.2.3), encoded by B745_RS0102810 or B745_RS0107845.
- (S,S)-2,3-Butanediol + NAD+ ⇌ (S)-Acetoin + H+ + NADH in the cytosol. (S,S)-Butane-2,3-diol:NAD+ oxidoreductase (EC 1.1.1.76), encoded by B745_RS0100425 or B745_RS0100430.
- crotonoyl-CoA(4-) + H+ + NADH ⇌ Butanoyl-CoA + NAD+ in the cytosol. acyl-CoA dehydrogenase (butanoyl-CoA) (EC 1.3.8.1), encoded by (B745_RS0111190 or B745_RS0117915 or B745_RS0114255 or B745_RS0116835 or B745_RS0105850 or B745_RS0110370) or (B745_RS0108520 or B745_RS0116460 or B745_RS0110445 or B745_RS0108465 or B745_RS0116125 or B745_RS0109865).
- Butanoyl-CoA + FAD → crotonoyl-CoA(4-) + FADH2 in the cytosol. acyl-CoA dehydrogenase (butanoyl-CoA), encoded by B745_RS0108390.